One subsystem of model (cdalldorf/coralme), a genome-scale metabolic model of an organism or community that the file does not name: 3 reactions and 4 genes.
The model file names no subsystems; reactions are grouped by the subsystem or pathway that their identifiers have in BiGG, VMH, KEGG or MetaCyc, so a group may be only a fragment of its pathway.

1. Acetyl-CoA synthase (propionate), EC 6.2.1.17
   ATP + Coenzyme A + Propionate (n-C3:0) -> AMP + Propanoyl-CoA + Diphosphate  (cytosol)
   Genes: G_PA14_18150

2. (S)-Methylmalonate semialdehyde:NAD+ oxidoreductase (CoA-propanoylating), EC 1.2.1.27, 1.2.1.18
   Coenzyme A + (S)-Methylmalonate semialdehyde + Nicotinamide adenine dinucleotide -> CO2 + Nicotinamide adenine dinucleotide - reduced + Propanoyl-CoA  (cytosol)
   Genes: G_PA14_01600 or G_PA14_54620

3. 1-Aminocyclopropane-1-carboxylate endolyase (deaminating), EC 3.5.99.7
   1-Aminocyclopropane-1-carboxylate + H2O -> 2-Oxobutanoate + Ammonium  (cytosol)
   Genes: G_PA14_24190

Subsystem: Propanoate metabolism